Cardiolipin Biosynthesis CL(18:2(9Z,12Z)/20:5(5Z,8Z,11Z,14Z,17Z)/16:0/22:6(4Z,7Z,10Z,13Z,16Z,19Z)) (SMP0218326)

Organism: Homo sapiens
Category: Metabolite Pathway / Metabolic

Description
Cardiolipin (CL) is an important component of the inner mitochondrial membrane where it constitutes about 20% of the total lipid composition. It is essential for the optimal function of numerous enzymes that are involved in mitochondrial energy metabolism (Wikipedia). Cardiolipin biosynthesis occurs mainly in the mitochondria, but there also exists an alternative synthesis route for CDP-diacylglycerol that takes place in the endoplasmic reticulum. This second route may supplement this pathway. All membrane-localized enzymes are coloured dark green in the image. First, dihydroxyacetone phosphate (or glycerone phosphate) from glycolysis is used by the cytosolic enzyme glycerol-3-phosphate dehydrogenase [NAD(+)] to synthesize sn-glycerol 3-phosphate. Second, the mitochondrial outer membrane enzyme glycerol-3-phosphate acyltransferase esterifies an acyl-group to the sn-1 position of sn-glycerol 3-phosphate to form 1-acyl-sn-glycerol 3-phosphate (lysophosphatidic acid or LPA). Third, the enzyme 1-acyl-sn-glycerol-3-phosphate acyltransferase converts LPA into phosphatidic acid (PA or 1,2-diacyl-sn-glycerol 3-phosphate) by esterifying an acyl-group to the sn-2 position of the glycerol backbone. PA is then transferred to the inner mitochondrial membrane to continue cardiolipin synthesis. Fourth, magnesium-dependent phosphatidate cytidylyltransferase catalyzes the conversion of PA into CDP-diacylglycerol. Fifth, CDP-diacylglycerol--glycerol-3-phosphate 3-phosphatidyltransferase synthesizes phosphatidylglycerophosphate (PGP). Sixth, phosphatidylglycerophosphatase and protein-tyrosine phosphatase dephosphorylates PGP to form phosphatidylglycerol (PG). Last, cardiolipin synthase catalyzes the synthesis of cardiolipin by transferring a phosphatidyl group from a second CDP-diacylglycerol to PG. It requires a divalent metal cation cofactor.

References
PMID 16678169, PMID 21173190, PMID 22409430, PMID 16460752, PMID 24549054, PMID 7772607, PMID 14702039, PMID 17974005